469615.12 (emmamglass/ProbioticsAndWomensHealth): Lysine biosynthesis
Organism: Fusobacterium gonidiaformans ATCC 25563
5 reactions and 10 genes.
The model file names no subsystems; reactions are grouped by the subsystem or pathway that their identifiers have in BiGG, VMH, KEGG or MetaCyc, so a group may be only a fragment of its pathway.
The model names genes by KEGG entries, such as cad:Curi_c14420. These are probably homologs, not this organism's own genes.

reaction | equation | compartment | EC | gene rule | PMID
rxn17384_c: 2-Aminoadipic Aminotransferase | 2-Oxoglutarate + L-2-Aminoadipate <=> 2-Oxoadipate + L-Glutamate | cytosol | 2.6.1.39 | cad:Curi_c14420 or ful:C4N20_08565 | -
rxn01973_c: N-Succinyl-LL-2,6-diaminoheptanedioate amidohydrolase | N-Succinyl-L-2,6-diaminopimelate + H2O <=> Succinate + LL-2,6-Diaminopimelate | cytosol | 3.5.1.18 | fgo:C4N16_03425 or skl:C7J89_02830 | -
rxn27789_c: DAPE | LL-2,6-Diaminopimelate <=> meso-2,6-Diaminopimelate | cytosol | 5.1.1.7 | fgo:C4N16_07955 | -
rxn02011_c: Udp-N-Acetylmuramoyl-L-Alanyl-D-Glutamate:(L)-Meso-2,6-Diaminoheptanedioate Gamma-Ligase (Adp-Forming) | UDP-N-acetylmuramoyl-L-alanyl-D-glutamate + ATP + meso-2,6-Diaminopimelate => UDP-N-acetylmuramoyl-L-alanyl-D-gamma-glutamyl-meso-2-6-diaminopimelate + ADP + Phosphate + H+ | cytosol | 6.3.2.13 | fgo:C4N16_01660 | -
rxn13914_c: UDP-N-acetylmuramoyl-L-alanyl-D-glutamyl-meso-2,6-diaminopimeloyl-D-alanyl-D-alanine synthetase | UDP-N-acetylmuramoyl-L-alanyl-D-gamma-glutamyl-meso-2-6-diaminopimelate + ATP + Ala-Ala <=> UDP-N-acetylmuramoyl-L-alanyl-D-glutamyl-6-carboxy-L-lysyl-D-alanyl- D-alanine + ADP + Phosphate + H+ | cytosol | 6.3.2.10, 6.3.2.15 | slac:SKTS_14590 or hmo:HM1_1592 or halk:CUU95_12670 or fgo:C4N16_01170 | -